Alanine and aspartate metabolism in an organism or community that the file does not name
Subsystem of Peptostreptococcaceae_MAG_01_testmultiplegenomes (TheMEMOLab/SalmonMicrobialGenomeAtlas_SMGA), a genome-scale metabolic model of an organism or community that the file does not name. It holds 6 reactions and 9 genes.

reaction | equation | compartment | EC | gene rule | PMID
aspartase racemase | D-aspartate ⇌ L-aspartate | cytosol | 5.1.1.13 | Peptostreptococcaceae_MAG_01__testmultiplegenomes.RAST.CDS.703 | -
argininosuccinate synthase, reversible | L-aspartate + ATP + L-citrulline ⇌ AMP + N(omega)-(L-Arginino)succinate + H+ + Diphosphate | cytosol | - | Peptostreptococcaceae_MAG_01__testmultiplegenomes.RAST.CDS.1605 | -
Argininosuccinate Lyase | N(omega)-(L-Arginino)succinate ⇌ L-arginine + Fumarate | cytosol | 4.3.2.1 | Peptostreptococcaceae_MAG_01__testmultiplegenomes.RAST.CDS.1606 | -
L-aspartate 4-carboxy-lyase (L-alanine-forming) | L-aspartate + H+ ⇌ L-alanine + CO2 | cytosol | 4.1.1.12 | Peptostreptococcaceae_MAG_01__testmultiplegenomes.RAST.CDS.370 | -
Alanine Racemase | L-alanine ⇌ D-alanine | cytosol | 5.1.1.1 | Peptostreptococcaceae_MAG_01__testmultiplegenomes.RAST.CDS.1578 or Peptostreptococcaceae_MAG_01__testmultiplegenomes.RAST.CDS.703 | -
Aspartate Transaminase | 2-Oxoglutarate + L-aspartate ⇌ L-glutamate + Oxaloacetate | cytosol | 2.6.1.1 | (Peptostreptococcaceae_MAG_01__testmultiplegenomes.RAST.CDS.1504 or Peptostreptococcaceae_MAG_01__testmultiplegenomes.RAST.CDS.1653) or Peptostreptococcaceae_MAG_01__testmultiplegenomes.RAST.CDS.1024 or (Peptostreptococcaceae_MAG_01__testmultiplegenomes.RAST.CDS.1024 or Peptostreptococcaceae_MAG_01__testmultiplegenomes.RAST.CDS.1343) | -